One subsystem of P3_G8 (Mvgnu/glyclact), a genome-scale metabolic model of an organism or community that the file does not name: 109 reactions and 103 genes.
The model file names no subsystems; reactions are grouped by the subsystem or pathway that their identifiers have in BiGG, VMH, KEGG or MetaCyc, so a group may be only a fragment of its pathway.

reaction | equation | compartment | EC | gene rule | PMID
3'-nucleotidase (UMP) (periplasm) | 3 UMP + H2O -> Phosphate + Uridine | periplasm | 3.1.3.6 | MAJGOJGM_01883 | -
3'-nucleotidase (CMP) (periplasm) | 3 CMP + H2O -> Cytidine + Phosphate | periplasm | 3.1.3.6 | MAJGOJGM_01883 or MAJGOJGM_06605 | -
3'-nucleotidase (AMP) (periplasm) | 3 AMP + H2O -> Adenosine + Phosphate | periplasm | 3.1.3.6 | MAJGOJGM_01883 or MAJGOJGM_06605 | -
3'-nucleotidase (GMP) (periplasm) | Guanosine 3 phosphate + H2O -> Guanosine + Phosphate | periplasm | 3.1.3.6 | MAJGOJGM_01883 | -
Adenylate kinase | AMP + ATP <-> 2 ADP | cytosol | 2.7.4.3 | MAJGOJGM_05397 | -
Adenylate cyclase | ATP -> CAMP + Diphosphate | cytosol | 4.6.1.1 | MAJGOJGM_00117 or MAJGOJGM_00598 or MAJGOJGM_03928 or MAJGOJGM_04457 or MAJGOJGM_05858 or MAJGOJGM_07296 | -
3',5'-cyclic-nucleotide phosphodiesterase | CAMP + H2O -> AMP + H+ | cytosol | 3.1.4.17, 3.1.4.53 | MAJGOJGM_03365 or MAJGOJGM_05145 | -
ADPribose diphosphatase | ADPribose + H2O -> AMP + 2 H+ + Alpha-D-Ribose 5-phosphate | cytosol | 3.6.1.13 | MAJGOJGM_05015 or MAJGOJGM_06544 | -
Ap4A synthetase | 2 ATP + H+ -> P1,P4-Bis(5'-adenosyl) tetraphosphate + Diphosphate | cytosol | 2.7.7 | MAJGOJGM_02414 or MAJGOJGM_03056 | -
Ap4A hydrolase | P1,P4-Bis(5'-adenosyl) tetraphosphate + H2O -> 2 ADP + 2 H+ | cytosol | 3.6.1.41 | MAJGOJGM_04073 or MAJGOJGM_04132 | -
ATP amine hydrolysis (spontaneous) | ATP + H2O + H+ -> ITP + Ammonium | cytosol | 3.5.4.17, 3.5.4.18 | none (spontaneous) | -
Nucleoside-triphosphatase (ITP) | H2O + ITP -> H+ + IDP + Phosphate | cytosol | 3.6.1.5 | MAJGOJGM_01474 | -
Nucleoside triphosphate pyrophosphorylase (itp) | H2O + ITP -> H+ + IMP + Diphosphate | cytosol | 3.6.1.-, 3.6.1.8, 3.6.1.9 | MAJGOJGM_02508 or MAJGOJGM_04745 | -
5'-nucleotidase (IMP) | H2O + IMP -> Inosine + Phosphate | cytosol | 3.1.3.5, 3.1.3.99 | MAJGOJGM_01510 or MAJGOJGM_06605 | -
Inosine hydrolase | H2O + Inosine -> Hypoxanthine + D-Ribose | cytosol | 3.2.2.1, 3.2.2.2, 3.2.2.8 | MAJGOJGM_04537 | -
Hypoxanthine dehydrogenase | H2O + Hypoxanthine + NAD+ -> H+ + NADH + Xanthine | cytosol | 1.17.1.4 | MAJGOJGM_01769 or MAJGOJGM_04852 or MAJGOJGM_06878 or MAJGOJGM_06879 or MAJGOJGM_07058 | -
Purine-nucleoside phosphorylase (Xanthosine) | Phosphate + Xanthosine <-> Alpha-D-Ribose 1-phosphate + Xanthine | cytosol | 2.4.2.-, 2.4.2.1 | MAJGOJGM_01805 | -
Purine-nucleoside phosphorylase (Adenosine) | Adenosine + Phosphate <-> Adenine + Alpha-D-Ribose 1-phosphate | cytosol | 2.4.2.1 | MAJGOJGM_01805 | -
Adenine deaminase | Adenine + H2O + H+ -> Hypoxanthine + Ammonium | cytosol | 3.5.4.2 | MAJGOJGM_03192 | -
Hypoxanthine phosphoribosyltransferase (Hypoxanthine) | Hypoxanthine + 5-Phospho-alpha-D-ribose 1-diphosphate -> IMP + Diphosphate | cytosol | 2.4.2.8 | MAJGOJGM_03029 | -
Purine-nucleoside phosphorylase (Inosine) | Inosine + Phosphate <-> Hypoxanthine + Alpha-D-Ribose 1-phosphate | cytosol | 2.4.2.1, 2.4.2.15 | MAJGOJGM_01805 | -
Purine-nucleoside phosphorylase (Deoxyinosine) | Deoxyinosine + Phosphate <-> 2-Deoxy-D-ribose 1-phosphate + Hypoxanthine | cytosol | 2.4.2.1, 2.4.2.4 | MAJGOJGM_01805 | -
Purine-nucleoside phosphorylase (Deoxyadenosine) | Deoxyadenosine + Phosphate <-> 2-Deoxy-D-ribose 1-phosphate + Adenine | cytosol | 2.4.2.1 | MAJGOJGM_01805 | -
Purine-nucleoside phosphorylase (Deoxyguanosine) | Deoxyguanosine + Phosphate <-> 2-Deoxy-D-ribose 1-phosphate + Guanine | cytosol | 2.4.2.1, 2.4.2.4 | - | -
Thymidine phosphorylase | Phosphate + Thymidine <-> 2-Deoxy-D-ribose 1-phosphate + Thymine | cytosol | 2.4.2.2, 2.4.2.4 | MAJGOJGM_01814 | -
Guanine deaminase | Guanine + H2O + H+ -> Ammonium + Xanthine | cytosol | 3.5.4.3 | MAJGOJGM_03063 or MAJGOJGM_03441 | -
Xanthine dehydrogenase | H2O + NAD+ + Xanthine -> H+ + NADH + Urate | cytosol | 1.17.1.4 | MAJGOJGM_02131 or MAJGOJGM_04852 or MAJGOJGM_06879 or MAJGOJGM_07058 | -
Xanthine phosphoribosyltransferase | 5-Phospho-alpha-D-ribose 1-diphosphate + Xanthine -> Diphosphate + Xanthosine 5'-phosphate | cytosol | 2.4.2.22, 2.4.2.8 | MAJGOJGM_03029 | -
5'-nucleotidase (XMP) | H2O + Xanthosine 5'-phosphate -> Phosphate + Xanthosine | cytosol | 3.1.3.5 | MAJGOJGM_01510 or MAJGOJGM_06605 | -
Guanine phosphoribosyltransferase | Guanine + 5-Phospho-alpha-D-ribose 1-diphosphate -> GMP + Diphosphate | cytosol | 2.4.2.22, 2.4.2.7, 2.4.2.8 | MAJGOJGM_03029 | -
Guanylate kinase (GMP:ATP) | ATP + GMP <-> ADP + GDP | cytosol | 2.7.4.8 | MAJGOJGM_04027 | -
5'-nucleotidase (GMP) | GMP + H2O -> Guanosine + Phosphate | cytosol | 3.1.3.5 | MAJGOJGM_01510 or MAJGOJGM_03890 or MAJGOJGM_06605 | -
Purine-nucleoside phosphorylase (Guanosine) | Guanosine + Phosphate <-> Guanine + Alpha-D-Ribose 1-phosphate | cytosol | 2.4.2.1, 2.4.2.15 | MAJGOJGM_01805 | -
Pyrimidine-nucleoside phosphorylase (uracil) | Phosphate + Uridine <-> Alpha-D-Ribose 1-phosphate + Uracil | cytosol | 2.4.2.2, 2.4.2.3 | - | -
Dihydrouracil dehydrogenase (NAD) | 5,6-dihydrouracil + NAD+ <-> H+ + NADH + Uracil | cytosol | 1.3.1.1 | - | -
Uracil phosphoribosyltransferase | 5-Phospho-alpha-D-ribose 1-diphosphate + Uracil -> Diphosphate + UMP | cytosol | 2.4.2.9 | MAJGOJGM_01807 or MAJGOJGM_04036 | -
5'-nucleotidase (UMP) | H2O + UMP -> Phosphate + Uridine | cytosol | 3.1.3.5 | MAJGOJGM_01510 or MAJGOJGM_01951 or MAJGOJGM_03890 or MAJGOJGM_06605 | -
UMP kinase | ATP + UMP <-> ADP + UDP | cytosol | 2.7.4.14, 2.7.4.22, 2.7.4.4 | MAJGOJGM_04928 and MAJGOJGM_06538 | -
Adenine phosphoribosyltransferase | Adenine + 5-Phospho-alpha-D-ribose 1-diphosphate -> AMP + Diphosphate | cytosol | 2.4.2.7, 2.4.2.8 | MAJGOJGM_04105 | -
Cytosine deaminase | Cytosine + H2O + H+ -> Ammonium + Uracil | cytosol | 3.5.4.1 | MAJGOJGM_00862 or MAJGOJGM_01530 or MAJGOJGM_03907 | -
Cytidylate kinase (CMP) | ATP + CMP <-> ADP + CDP | cytosol | 2.7.4.14, 2.7.4.25 | MAJGOJGM_06538 | -
Nucleoside-diphosphate kinase (ATP:CDP) | ATP + CDP <-> ADP + CTP | cytosol | 2.7.4.6 | MAJGOJGM_04637 | -
Nucleoside-triphosphatase (CTP) | CTP + H2O -> CDP + H+ + Phosphate | cytosol | 3.6.1.15, 3.6.1.5 | MAJGOJGM_01474 or MAJGOJGM_04746 | -
Pyruvate kinase(4) | CDP + H+ + Phosphoenolpyruvate -> CTP + Pyruvate | cytosol | 2.7.1.40 | - | -
Nucleoside triphosphate pyrophosphorylase (ctp) | CTP + H2O -> CMP + H+ + Diphosphate | cytosol | 3.6.1.65, 3.6.1.8, 3.6.1.9 | MAJGOJGM_02508 or MAJGOJGM_03451 or MAJGOJGM_03797 or MAJGOJGM_04998 | -
Ribonucleoside triphosphate reductase  CTP | CTP + Reduced thioredoxin -> DCTP + H2O + Oxidized thioredoxin | cytosol | 1.17.4.2 | MAJGOJGM_00354 or MAJGOJGM_05010 | -
DCTP deaminase | DCTP + H2O + H+ -> DUTP + Ammonium | cytosol | 3.5.4.13 | MAJGOJGM_05323 | -
DUTP diphosphatase | DUTP + H2O -> DUMP + H+ + Diphosphate | cytosol | 3.6.1.-, 3.6.1.23, 3.6.1.9 | MAJGOJGM_04181 or MAJGOJGM_05015 or MAJGOJGM_05728 | -
5'-nucleotidase (dUMP) | DUMP + H2O -> Deoxyuridine + Phosphate | cytosol | 3.1.3.5, 3.1.3.89 | MAJGOJGM_01951 or MAJGOJGM_06605 | -
Thymidylate synthase | DUMP + 5,10-Methylenetetrahydrofolate -> 7,8-Dihydrofolate + DTMP | cytosol | 2.1.1.45 | MAJGOJGM_01939 | -
DTMP kinase | ATP + DTMP <-> ADP + DTDP | cytosol | 2.7.4.12, 2.7.4.13, 2.7.4.9 | MAJGOJGM_01713 | -
Nucleoside-diphosphate kinase (ATP:dTDP) | ATP + DTDP <-> ADP + DTTP | cytosol | 2.7.4.6 | MAJGOJGM_04637 | -
Nucleoside triphosphate pyrophosphorylase (dttp) | DTTP + H2O -> DTMP + H+ + Diphosphate | cytosol | 3.6.1.19, 3.6.1.9 | MAJGOJGM_01751 or MAJGOJGM_02508 or MAJGOJGM_05015 or MAJGOJGM_05728 | -
5'-nucleotidase (dTMP) | DTMP + H2O -> Phosphate + Thymidine | cytosol | 3.1.3.35, 3.1.3.5, 3.1.3.89 | MAJGOJGM_01510 or MAJGOJGM_01951 or MAJGOJGM_06605 | -
RE2954 | DTDP + H+ + Phosphoenolpyruvate -> DTTP + Pyruvate | cytosol | - | - | -
Uridylate kinase (dUMP) | ATP + DUMP <-> ADP + DUDP | cytosol | 2.7.4.13, 2.7.4.4, 2.7.4.9 | - | -
Nucleoside-diphosphate kinase (ATP:dUDP) | ATP + DUDP <-> ADP + DUTP | cytosol | 2.7.4.6 | MAJGOJGM_04637 | -
Nucleoside-diphosphate kinase (ATP:dCDP) | ATP + DCDP <-> ADP + DCTP | cytosol | 2.7.4.6 | MAJGOJGM_04637 | -
Nucleoside triphosphate pyrophosphorylase (dctp) | DCTP + H2O -> DCMP + H+ + Diphosphate | cytosol | 3.6.1.12, 3.6.1.65, 3.6.1.9 | MAJGOJGM_02508 or MAJGOJGM_03797 or MAJGOJGM_04998 or MAJGOJGM_05015 or MAJGOJGM_05728 | -
Cytidylate kinase (dCMP) | ATP + DCMP <-> ADP + DCDP | cytosol | 2.7.4.13, 2.7.4.14, 2.7.4.25 | MAJGOJGM_06538 | -
5'-nucleotidase (dCMP) | DCMP + H2O -> Deoxycytidine + Phosphate | cytosol | 3.1.3.5, 3.1.3.89 | MAJGOJGM_01510 or MAJGOJGM_06605 | -
Ribonucleoside-diphosphate reductase (CDP) | CDP + Reduced thioredoxin -> DCDP + H2O + Oxidized thioredoxin | cytosol | 1.17.4.1 | MAJGOJGM_00354 or MAJGOJGM_01906 or MAJGOJGM_03695 or MAJGOJGM_03805 or MAJGOJGM_04759 or (MAJGOJGM_05011 and MAJGOJGM_05014) | -
Ribonucleoside-diphosphate reductase (CDP) (glutaredoxin) | CDP + Glutaredoxin (reduced) -> DCDP + Glutaredoxin (oxidized) + H2O | cytosol | - | MAJGOJGM_05011 or (MAJGOJGM_05011 and MAJGOJGM_06732) | -
Diguanylate cyclase | 2 GTP -> Cyclic diguanosine monophosphate + 2 Diphosphate | cytosol | - | MAJGOJGM_00291 or MAJGOJGM_01539 or MAJGOJGM_02007 or MAJGOJGM_02394 or MAJGOJGM_02395 or MAJGOJGM_02607 or MAJGOJGM_02608 or MAJGOJGM_03316 or MAJGOJGM_03365 or MAJGOJGM_03366 or MAJGOJGM_03757 or MAJGOJGM_03876 or MAJGOJGM_04408 or MAJGOJGM_05921 or MAJGOJGM_05922 or MAJGOJGM_06370 | -
GTP diphosphohydrolase | GTP + 2 H2O -> GMP + 2 H+ + 2 Phosphate | cytosol | 3.6.1.5 | MAJGOJGM_04104 | -
GTP amine hydrolysis (spontaneous) | GTP + H2O + H+ -> Ammonium + XTP | cytosol | - | none (spontaneous) | -
Nucleoside triphosphate pyrophosphorylase (xtp) | H2O + XTP -> H+ + Diphosphate + Xanthosine 5'-phosphate | cytosol | 3.6.1.-, 3.6.1.66 | MAJGOJGM_04745 | -
Guanylate cyclase | GTP -> 3',5'-Cyclic GMP + Diphosphate | cytosol | 4.6.1.1, 4.6.1.2 | MAJGOJGM_00949 or MAJGOJGM_01652 or MAJGOJGM_02939 or MAJGOJGM_03757 or MAJGOJGM_05858 or MAJGOJGM_06370 | -
3',5'-cyclic-nucleotide phosphodiesterase | 3',5'-Cyclic GMP + H2O -> GMP + H+ | cytosol | 3.1.4.17, 3.1.4.35 | MAJGOJGM_03366 or MAJGOJGM_05145 | -
Linear diguanylate phosphodiesterase | 5-Phosphoguanylyl(3->5)guanosine + H2O -> 2 GMP + H+ | cytosol | - | MAJGOJGM_01083 | -
Nucleoside-diphosphate kinase (ATP:GDP) | ATP + GDP <-> ADP + GTP | cytosol | 2.7.4.6 | MAJGOJGM_04637 | -
Nucleoside-diphosphate kinase (ATP:UDP) | ATP + UDP <-> ADP + UTP | cytosol | 2.7.4.6 | MAJGOJGM_04637 | -
Nucleoside triphosphate pyrophosphorylase (utp) | H2O + UTP -> H+ + Diphosphate + UMP | cytosol | 3.6.1.8, 3.6.1.9 | MAJGOJGM_01751 or MAJGOJGM_02508 | -
Ribonucleoside triphosphate reductase  UTP | Reduced thioredoxin + UTP -> DUTP + H2O + Oxidized thioredoxin | cytosol | 1.17.4.2 | MAJGOJGM_00354 or MAJGOJGM_05010 | -
Nicotinate-nucleotide adenylyltransferase | ATP + H+ + Nicotinate D-ribonucleotide <-> Deamino-NAD+ + Diphosphate | cytosol | 2.7.7.1, 2.7.7.18 | MAJGOJGM_04617 | -
5'-nucleotidase (UMP) | H2O + UMP -> Phosphate + Uridine | periplasm | 3.1.3.5 | MAJGOJGM_01883 | -
5'-nucleotidase (CMP) | CMP + H2O -> Cytidine + Phosphate | cytosol | 3.1.3.5, 3.1.3.91 | MAJGOJGM_01510 or MAJGOJGM_03890 or MAJGOJGM_06605 | -
Cytidine deaminase | Cytidine + H2O + H+ -> Ammonium + Uridine | cytosol | 3.5.4.5 | MAJGOJGM_01815 | -
5'-nucleotidase (CMP) | CMP + H2O -> Cytidine + Phosphate | periplasm | 3.1.3.5, 3.1.3.91 | MAJGOJGM_01883 | -
5'-nucleotidase (AMP) | AMP + H2O -> Adenosine + Phosphate | cytosol | 3.1.3.5 | MAJGOJGM_01510 or MAJGOJGM_03890 or MAJGOJGM_06605 | -
Adenosine deaminase | Adenosine + H2O + H+ -> Inosine + Ammonium | cytosol | 3.5.4.4 | MAJGOJGM_01813 or MAJGOJGM_03192 or MAJGOJGM_03907 | -
Adenosine kinase | Adenosine + ATP -> ADP + AMP + H+ | cytosol | 2.7.1.20, 2.7.1.74 | MAJGOJGM_01236 | -
5'-nucleotidase (AMP) | AMP + H2O -> Adenosine + Phosphate | periplasm | 3.1.3.5 | MAJGOJGM_01883 | -
5'-nucleotidase (GMP) | GMP + H2O -> Guanosine + Phosphate | periplasm | 3.1.3.5 | MAJGOJGM_01883 | -
Nucleoside-triphosphatase (GTP) | GTP + H2O -> GDP + H+ + Phosphate | cytosol | 3.6.1.15, 3.6.1.5, 3.6.5.1, 3.6.5.2, 3.6.5.3, 3.6.5.4, 3.6.5.5, 3.6.5.6 | MAJGOJGM_01474 or MAJGOJGM_02796 or MAJGOJGM_02911 or MAJGOJGM_02929 or MAJGOJGM_03342 or MAJGOJGM_04288 or MAJGOJGM_04539 or MAJGOJGM_06929 or (MAJGOJGM_02536 and MAJGOJGM_03453 and MAJGOJGM_04289) | -
Nucleoside triphosphate pyrophosphorylase (gtp) | GTP + H2O -> GMP + H+ + Diphosphate | cytosol | 3.6.1.-, 3.6.1.8, 3.6.1.9 | MAJGOJGM_01906 or MAJGOJGM_02508 or MAJGOJGM_03947 or MAJGOJGM_04125 | -
Nucleoside triphosphate pyrophosphorylase (atp) | ATP + H2O -> AMP + H+ + Diphosphate | cytosol | 3.6.1.8, 3.6.1.9 | MAJGOJGM_02508 | -
Nucleoside triphosphate tripolyhydrolase | GTP + H2O -> Guanosine + Inorganic triphosphate | cytosol | - | MAJGOJGM_01339 | -
Pyruvate kinase(2) | H+ + Phosphoenolpyruvate + UDP -> Pyruvate + UTP | cytosol | 2.7.1.40 | - | -
Ribonucleoside-diphosphate reductase (ADP) | ADP + Reduced thioredoxin -> DADP + H2O + Oxidized thioredoxin | cytosol | 1.17.4.1 | MAJGOJGM_00354 or MAJGOJGM_01906 or MAJGOJGM_03695 or MAJGOJGM_03805 or MAJGOJGM_04759 or (MAJGOJGM_05011 and MAJGOJGM_05014) | -
Nucleoside-diphosphate kinase (ATP:dADP) | ATP + DADP <-> ADP + DATP | cytosol | 2.7.4.6 | MAJGOJGM_04637 | -
DATP amine hydrolysis (spontaneous) | DATP + H2O + H+ -> DITP(4-) + Ammonium | cytosol | - | none (spontaneous) | -
Nucleoside triphosphate pyrophosphorylase (ditp) | DITP(4-) + H2O -> DIMP C10H12N4O7P + H+ + Diphosphate | cytosol | 3.6.1.-, 3.6.1.66 | MAJGOJGM_02508 or MAJGOJGM_04745 | -
5'-nucleotidase (dIMP) | DIMP C10H12N4O7P + H2O -> Deoxyinosine + Phosphate | cytosol | - | MAJGOJGM_06605 | -
Nucleoside triphosphate pyrophosphorylase (datp) | DATP + H2O -> DAMP + H+ + Diphosphate | cytosol | 3.6.1.19, 3.6.1.9 | MAJGOJGM_02508 or MAJGOJGM_04128 or MAJGOJGM_05015 | -
5'-nucleotidase (dAMP) | DAMP + H2O -> Deoxyadenosine + Phosphate | cytosol | 3.1.3.5, 3.1.3.89 | MAJGOJGM_01510 or MAJGOJGM_06605 | -
Deoxyadenosine deaminase | Deoxyadenosine + H2O + H+ -> Deoxyinosine + Ammonium | cytosol | 3.5.4.4 | MAJGOJGM_03192 or MAJGOJGM_03907 | -
Ribonucleoside-diphosphate reductase (ADP) (glutaredoxin) | ADP + Glutaredoxin (reduced) -> DADP + Glutaredoxin (oxidized) + H2O | cytosol | - | MAJGOJGM_05011 or (MAJGOJGM_05011 and MAJGOJGM_06732) | -
Ribonucleoside-diphosphate reductase (GDP) | GDP + Reduced thioredoxin -> DGDP + H2O + Oxidized thioredoxin | cytosol | 1.17.4.1 | MAJGOJGM_00354 or MAJGOJGM_01906 or MAJGOJGM_03695 or MAJGOJGM_03805 or MAJGOJGM_04759 or (MAJGOJGM_05011 and MAJGOJGM_05014) | -
Deoxyguanylate kinase (dGMP:ATP) | ATP + DGMP <-> ADP + DGDP | cytosol | 2.7.4.12, 2.7.4.13, 2.7.4.8 | MAJGOJGM_04027 | -
Nucleoside-diphosphate kinase (ATP:dGDP) | ATP + DGDP <-> ADP + DGTP | cytosol | 2.7.4.6 | MAJGOJGM_04637 | -
Nucleoside triphosphate pyrophosphorylase (dgtp) | DGTP + H2O -> DGMP + H+ + Diphosphate | cytosol | 3.6.1.-, 3.6.1.19, 3.6.1.9 | MAJGOJGM_02508 or MAJGOJGM_03947 or MAJGOJGM_04125 | -
5'-nucleotidase (dGMP) | DGMP + H2O -> Deoxyguanosine + Phosphate | cytosol | 3.1.3.5, 3.1.3.89 | MAJGOJGM_01510 or MAJGOJGM_06605 | -
Nucleoside triphosphate tripolyhydrolase | DGTP + H2O -> Deoxyguanosine + Inorganic triphosphate | cytosol | 3.1.5.1 | MAJGOJGM_01339 | -
Ribonucleoside-diphosphate reductase (GDP) (glutaredoxin) | GDP + Glutaredoxin (reduced) -> DGDP + Glutaredoxin (oxidized) + H2O | cytosol | - | MAJGOJGM_05011 or (MAJGOJGM_05011 and MAJGOJGM_06732) | -
Ribonucleoside-diphosphate reductase (UDP) | Reduced thioredoxin + UDP -> DUDP + H2O + Oxidized thioredoxin | cytosol | 1.17.4.1 | MAJGOJGM_00354 or MAJGOJGM_03695 or MAJGOJGM_03805 or MAJGOJGM_04759 or (MAJGOJGM_05011 and MAJGOJGM_05014) | -
Ribonucleoside-diphosphate reductase (UDP) (glutaredoxin) | Glutaredoxin (reduced) + UDP -> DUDP + Glutaredoxin (oxidized) + H2O | cytosol | - | MAJGOJGM_05011 or (MAJGOJGM_05011 and MAJGOJGM_06732) | -
Ribonucleoside triphosphate reductase  ATP | ATP + Reduced thioredoxin -> DATP + H2O + Oxidized thioredoxin | cytosol | 1.17.4.2 | MAJGOJGM_00354 or MAJGOJGM_05010 | -
Ribonucleoside triphosphate reductase  GTP | GTP + Reduced thioredoxin -> DGTP + H2O + Oxidized thioredoxin | cytosol | 1.17.4.2 | MAJGOJGM_00354 or MAJGOJGM_05010 | -

Subsystem: Nucleotide Salvage Pathway